Carbon metabolism - Leptotrichia shahii
KEGG pathway lsz01200
Organism: Leptotrichia shahii (Prokaryotes > Bacteria > Fusobacteriota > Leptotrichia)
Projected from a reference pathway through KEGG orthologs, so not all of it need apply to this organism.
Class: Pathway map

Carbon metabolism is the most basic aspect of life. This map presents an overall view of central carbon metabolism, where the number of carbons is shown for each compound denoted by a circle, excluding a cofactor (CoA, CoM, THF, or THMPT) that is replaced by an asterisk. The map contains carbon utilization pathways of glycolysis (map00010), pentose phosphate pathway (map00030), and citrate cycle (map00020), and six known carbon fixation pathways (map00710 and map00720) as well as some pathways of methane metabolism (map00680). The six carbon fixation pathways are: (1) reductive pentose phosphate cycle (Calvin cycle) in plants and cyanobacteria that perform oxygenic photosynthesis, (2) reductive citrate cycle in photosynthetic green sulfur bacteria and some chemolithoautotrophs, (3) 3-hydroxypropionate bi-cycle in photosynthetic green nonsulfur bacteria, two variants of 4-hydroxybutyrate pathways in Crenarchaeota called (4) hydroxypropionate-hydroxybutyrate cycle and (5) dicarboxylate-hydroxybutyrate cycle, and (6) reductive acetyl-CoA pathway in methanogenic bacteria.

## Glycolysis (Embden-Meyerhof pathway), glucose => pyruvate (module M00001, complete in this genome)
1) alpha-D-Glucose => alpha-D-Glucose 6-phosphate. ATP + alpha-D-Glucose <=> ADP + alpha-D-Glucose 6-phosphate (R01786, EC 2.7.1.2). Catalysed by glucokinase: JCM16776_0845.
2) alpha-D-Glucose 6-phosphate <=> D-Fructose 6-phosphate (R13199, EC 5.3.1.9). Catalysed by glucose-6-phosphate isomerase: pgi (JCM16776_0107).
3) D-Fructose 6-phosphate => D-Fructose 1,6-bisphosphate. ATP + D-Fructose 6-phosphate <=> ADP + D-Fructose 1,6-bisphosphate (R00756, EC 2.7.1.11). Catalysed by 6-phosphofructokinase 1: JCM16776_1251.
4) D-Fructose 1,6-bisphosphate <=> Glycerone phosphate + D-Glyceraldehyde 3-phosphate (R01068, EC 4.1.2.13). Catalysed by fructose-bisphosphate aldolase, class I: fda (JCM16776_0422); fructose-bisphosphate aldolase, class II: JCM16776_1753.
5) Glycerone phosphate <=> D-Glyceraldehyde 3-phosphate. D-Glyceraldehyde 3-phosphate <=> Glycerone phosphate (R01015, EC 5.3.1.1). Catalysed by triosephosphate isomerase (TIM): JCM16776_0200.
6) D-Glyceraldehyde 3-phosphate <=> 3-Phospho-D-glyceroyl phosphate. D-Glyceraldehyde 3-phosphate + Orthophosphate + NAD+ <=> 3-Phospho-D-glyceroyl phosphate + NADH + H+ (R01061, EC 1.2.1.12). Catalysed by glyceraldehyde 3-phosphate dehydrogenase (phosphorylating): JCM16776_1939.
7) 3-Phospho-D-glyceroyl phosphate <=> 3-Phospho-D-glycerate. ATP + 3-Phospho-D-glycerate <=> ADP + 3-Phospho-D-glyceroyl phosphate (R01512, EC 2.7.2.3). Catalysed by phosphoglycerate kinase: JCM16776_0120.
8) 3-Phospho-D-glycerate <=> 2-Phospho-D-glycerate. 2-Phospho-D-glycerate <=> 3-Phospho-D-glycerate (R01518, EC 5.4.2.11, 5.4.2.12). Catalysed by 2,3-bisphosphoglycerate-dependent phosphoglycerate mutase: JCM16776_1678; 2,3-bisphosphoglycerate-independent phosphoglycerate mutase: JCM16776_0503.
9) 2-Phospho-D-glycerate <=> Phosphoenolpyruvate. 2-Phospho-D-glycerate <=> Phosphoenolpyruvate + H2O (R00658, EC 4.2.1.11). Catalysed by enolase 1/2/3: eno (JCM16776_0218).
10) Phosphoenolpyruvate => Pyruvate. ATP + Pyruvate <=> ADP + Phosphoenolpyruvate (R00200, EC 2.7.1.40). Catalysed by pyruvate kinase: JCM16776_1250.

## Citrate cycle, first carbon oxidation, oxaloacetate => 2-oxoglutarate (module M00010, complete in this genome)
1) Oxaloacetate + Acetyl-CoA <=> Citrate. Citrate + CoA <=> Acetyl-CoA + H2O + Oxaloacetate (R00351, EC 2.3.3.5). Catalysed by 2-methylcitrate synthase: JCM16776_0839.
2) Citrate => Isocitrate. Citrate <=> cis-Aconitate + H2O (R01325, EC 4.2.1.3). Catalysed by aconitate hydratase A / 2-methylisocitrate dehydratase: JCM16776_0837. Then: Isocitrate <=> cis-Aconitate + H2O (R01900, EC 4.2.1.3). Catalysed by aconitate hydratase A / 2-methylisocitrate dehydratase: JCM16776_0837. Alternatively: Citrate <=> Isocitrate (R01324, EC 4.2.1.3). Catalysed by aconitate hydratase A / 2-methylisocitrate dehydratase: JCM16776_0837.
3) Isocitrate <=> 2-Oxoglutarate. Isocitrate + NAD+ <=> 2-Oxoglutarate + CO2 + NADH + H+ (R00709, EC 1.1.1.41). Catalysed by isocitrate dehydrogenase (NAD+): JCM16776_0838.

## Pyruvate oxidation, pyruvate => acetyl-CoA (module M00307, complete in this genome)
1) Pyruvate + Thiamin diphosphate => 2-(alpha-Hydroxyethyl)thiamine diphosphate. Pyruvate + Thiamin diphosphate <=> 2-(alpha-Hydroxyethyl)thiamine diphosphate + CO2 (R00014, EC 1.2.4.1). Catalysed by pyruvate dehydrogenase E1 component subunit alpha: JCM16776_1647; pyruvate dehydrogenase E1 component subunit beta: JCM16776_1646.
2) 2-(alpha-Hydroxyethyl)thiamine diphosphate + Enzyme N6-(lipoyl)lysine <=> [Dihydrolipoyllysine-residue acetyltransferase] S-acetyldihydrolipoyllysine + Thiamin diphosphate (R03270, EC 1.2.4.1). Catalysed by pyruvate dehydrogenase E1 component subunit alpha: JCM16776_1647; pyruvate dehydrogenase E1 component subunit beta: JCM16776_1646.
3) [Dihydrolipoyllysine-residue acetyltransferase] S-acetyldihydrolipoyllysine => Acetyl-CoA + Enzyme N6-(dihydrolipoyl)lysine. Acetyl-CoA + Enzyme N6-(dihydrolipoyl)lysine <=> CoA + [Dihydrolipoyllysine-residue acetyltransferase] S-acetyldihydrolipoyllysine (R02569, EC 2.3.1.12). Catalysed by pyruvate dehydrogenase E2 component (dihydrolipoyllysine-residue acetyltransferase): JCM16776_1645.
Alternative to steps 1-3: Pyruvate => Acetyl-CoA. Pyruvate + CoA + NAD+ <=> Acetyl-CoA + CO2 + NADH + H+ (R00209, EC 1.2.1.104). Catalysed by pyruvate dehydrogenase E1 component subunit alpha: JCM16776_1647; pyruvate dehydrogenase E1 component subunit beta: JCM16776_1646; dihydrolipoyl dehydrogenase: lpdA (JCM16776_1644); pyruvate dehydrogenase E2 component (dihydrolipoyllysine-residue acetyltransferase): JCM16776_1645. Alternatively: 2 Reduced ferredoxin + Acetyl-CoA + CO2 + 2 H+ <=> 2 Oxidized ferredoxin + Pyruvate + CoA (R01196, EC 1.2.7.1). Catalysed by pyruvate-ferredoxin/flavodoxin oxidoreductase: JCM16776_1587. Alternatively: Pyruvate + CoA + Oxidized flavodoxin <=> Acetyl-CoA + CO2 + Reduced flavodoxin (R10866, EC 1.2.8.1). Catalysed by pyruvate-ferredoxin/flavodoxin oxidoreductase: JCM16776_1587.
4) Enzyme N6-(dihydrolipoyl)lysine => Enzyme N6-(lipoyl)lysine. Enzyme N6-(dihydrolipoyl)lysine + NAD+ <=> Enzyme N6-(lipoyl)lysine + NADH + H+ (R07618, EC 1.8.1.4). Catalysed by dihydrolipoyl dehydrogenase: lpdA.

## Cysteine biosynthesis, serine => cysteine (module M00021, complete in this genome)
1) L-Serine => O-Acetyl-L-serine. L-Serine + Acetyl-CoA <=> O-Acetyl-L-serine + CoA (R00586, EC 2.3.1.30). Catalysed by serine O-acetyltransferase: JCM16776_1926.
2) O-Acetyl-L-serine + Hydrogen sulfide => L-Cysteine. O-Acetyl-L-serine + Hydrogen sulfide <=> L-Cysteine + Acetate (R00897, EC 2.5.1.47). Catalysed by cysteine synthase: JCM16776_1925.

## Phosphate acetyltransferase-acetate kinase pathway, acetyl-CoA => acetate (module M00579, complete in this genome)
1) Acetyl-CoA <=> Acetyl phosphate. Acetyl-CoA + Orthophosphate <=> CoA + Acetyl phosphate (R00230, EC 2.3.1.8). Catalysed by phosphate acetyltransferase: JCM16776_1845.
2) Acetyl phosphate <=> Acetate. ATP + Acetate <=> ADP + Acetyl phosphate (R00315, EC 2.7.2.1). Catalysed by acetate kinase: JCM16776_1844.

## Reductive pentose phosphate cycle (Calvin cycle) (module M00165, partly present)
1) CO2 + D-Ribulose 1,5-bisphosphate => 3-Phospho-D-glycerate. Reaction R00024. No gene is listed for this step.
2) 3-Phospho-D-glycerate <=> 3-Phospho-D-glyceroyl phosphate. Reaction R01512 (JCM16776_0120), as in step 7 of module M00001.
3) 3-Phospho-D-glyceroyl phosphate <=> D-Glyceraldehyde 3-phosphate. Reaction R01061 (JCM16776_1939), as in step 6 of module M00001.
4) D-Glyceraldehyde 3-phosphate <=> Glycerone phosphate. Reaction R01015 (JCM16776_0200), as in step 5 of module M00001.
5) D-Glyceraldehyde 3-phosphate + Glycerone phosphate <=> D-Fructose 1,6-bisphosphate. Reaction R01068 (fda, JCM16776_1753), as in step 4 of module M00001.
6) D-Fructose 1,6-bisphosphate => D-Fructose 6-phosphate. Reaction R00762. No gene is listed for this step.
7) D-Fructose 6-phosphate + D-Glyceraldehyde 3-phosphate <=> D-Erythrose 4-phosphate + D-Xylulose 5-phosphate (R01067, EC 2.2.1.1). Catalysed by transketolase: JCM16776_0251, JCM16776_0252.
8) D-Erythrose 4-phosphate + Glycerone phosphate => Sedoheptulose 1,7-bisphosphate. Sedoheptulose 1,7-bisphosphate <=> Glycerone phosphate + D-Erythrose 4-phosphate (R01829, EC 4.1.2.13). Catalysed by fructose-bisphosphate aldolase, class I: fda; fructose-bisphosphate aldolase, class II: JCM16776_1753.
9) From the product of step 7: D-Erythrose 4-phosphate + D-Fructose 6-phosphate <=> Sedoheptulose 7-phosphate + D-Glyceraldehyde 3-phosphate. Reaction R08575. No gene is listed for this step.
10) From the product of step 8: Sedoheptulose 1,7-bisphosphate => Sedoheptulose 7-phosphate. Reaction R01845. No gene is listed for this step.
11) Sedoheptulose 7-phosphate + D-Glyceraldehyde 3-phosphate <=> D-Ribose 5-phosphate + D-Xylulose 5-phosphate (R01641, EC 2.2.1.1). Catalysed by transketolase: JCM16776_0251, JCM16776_0252.
12) D-Ribose 5-phosphate <=> D-Ribulose 5-phosphate (R01056, EC 5.3.1.6). Catalysed by ribose 5-phosphate isomerase B: rpiB2 (JCM16776_1110), JCM16776_1220.
13) From the product of step 11: D-Xylulose 5-phosphate <=> D-Ribulose 5-phosphate. D-Ribulose 5-phosphate <=> D-Xylulose 5-phosphate (R01529, EC 5.1.3.1). Catalysed by ribulose-phosphate 3-epimerase: JCM16776_1791.
14) D-Ribulose 5-phosphate => D-Ribulose 1,5-bisphosphate. Reaction R01523. No gene is listed for this step.

## C4-dicarboxylic acid cycle, phosphoenolpyruvate carboxykinase type (module M00170, partly present)
1) Phosphoenolpyruvate => Oxaloacetate. Orthophosphate + Oxaloacetate <=> H2O + Phosphoenolpyruvate + CO2 (R00345, EC 4.1.1.31). Catalysed by phosphoenolpyruvate carboxylase: JCM16776_1558.
2) Oxaloacetate <=> L-Aspartate. Reaction R00355. No gene is listed for this step.
3) L-Aspartate <=> Oxaloacetate. Reaction R00355. No gene is listed for this step.
4) Oxaloacetate => Phosphoenolpyruvate. ATP + Oxaloacetate <=> ADP + Phosphoenolpyruvate + CO2 (R00341, EC 4.1.1.49). Catalysed by phosphoenolpyruvate carboxykinase (ATP): JCM16776_1889.

## Further reactions
Acetyl-CoA => Malonyl-CoA. ATP + Acetyl-CoA + HCO3- <=> ADP + Orthophosphate + Malonyl-CoA (R00742, EC 6.4.1.2). Catalysed by acetyl-CoA carboxylase, biotin carboxylase subunit: JCM16776_1433; acetyl-CoA carboxylase carboxyl transferase subunit alpha: JCM16776_0442; acetyl-CoA carboxylase carboxyl transferase subunit beta: JCM16776_0441; acetyl-CoA carboxylase biotin carboxyl carrier protein: JCM16776_1434, JCM16776_1821.
Glycine => L-Serine. 5,10-Methylenetetrahydrofolate + Glycine + H2O <=> Tetrahydrofolate + L-Serine (R00945, EC 2.1.2.1). Catalysed by glycine hydroxymethyltransferase: glyA (JCM16776_1072).
Glycine => Ammonia. Glycine + Tetrahydrofolate + NAD+ <=> 5,10-Methylenetetrahydrofolate + Ammonia + CO2 + NADH + H+ (R01221, EC 1.4.1.27). Catalysed by dihydrolipoyl dehydrogenase: lpdA.
Formate + Tetrahydrofolate => 10-Formyltetrahydrofolate. Tetrahydrofolate + Formate + ATP <=> ADP + Orthophosphate + 10-Formyltetrahydrofolate (R00943, EC 6.3.4.3). Catalysed by formate--tetrahydrofolate ligase: JCM16776_0417.
10-Formyltetrahydrofolate => 5,10-Methenyltetrahydrofolate. 5,10-Methenyltetrahydrofolate + H2O <=> 10-Formyltetrahydrofolate + H+ (R01655, EC 3.5.4.9). Catalysed by methylenetetrahydrofolate dehydrogenase (NADP+) / methenyltetrahydrofolate cyclohydrolase: JCM16776_1822.
5,10-Methenyltetrahydrofolate => 5,10-Methylenetetrahydrofolate. 5,10-Methylenetetrahydrofolate + NADP+ <=> 5,10-Methenyltetrahydrofolate + NADPH (R01220, EC 1.5.1.5). Catalysed by methylenetetrahydrofolate dehydrogenase (NADP+) / methenyltetrahydrofolate cyclohydrolase: JCM16776_1822.
5,10-Methylenetetrahydrofolate => 5-Methyltetrahydrofolate. 5-Methyltetrahydrofolate + NAD+ <=> 5,10-Methylenetetrahydrofolate + NADH + H+ (R07168, EC 1.5.1.54). Catalysed by methylenetetrahydrofolate reductase (NADH): JCM16776_0470.
Dihydrolipoylprotein => Lipoylprotein. Dihydrolipoylprotein + NAD+ <=> Lipoylprotein + NADH + H+ (R03815, EC 1.8.1.4). Catalysed by dihydrolipoyl dehydrogenase: lpdA.
3-Phospho-D-glycerate => 3-Phosphonooxypyruvate. 3-Phospho-D-glycerate + NAD+ <=> 3-Phosphonooxypyruvate + NADH + H+ (R01513, EC 1.1.1.95). Catalysed by D-3-phosphoglycerate dehydrogenase / 2-oxoglutarate reductase: JCM16776_0935.
D-Ribose 5-phosphate <=> 5-Phospho-alpha-D-ribose 1-diphosphate. ATP + D-Ribose 5-phosphate <=> AMP + 5-Phospho-alpha-D-ribose 1-diphosphate (R01049, EC 2.7.6.1). Catalysed by ribose-phosphate pyrophosphokinase: JCM16776_1675.
(Z)-But-2-ene-1,2,3-tricarboxylate <=> (2S,3R)-3-Hydroxybutane-1,2,3-tricarboxylate. (2S,3R)-3-Hydroxybutane-1,2,3-tricarboxylate <=> (Z)-But-2-ene-1,2,3-tricarboxylate + H2O (R04425, EC 4.2.1.99). Catalysed by aconitate hydratase A / 2-methylisocitrate dehydratase: JCM16776_0837.
Crotonoyl-CoA => Butanoyl-CoA. Butanoyl-CoA + NAD+ <=> Crotonoyl-CoA + NADH + H+ (R01171, EC 1.3.1.44). Catalysed by enoyl-[acyl-carrier protein] reductase / trans-2-enoyl-CoA reductase (NAD+): JCM16776_1373.
D-Glyceraldehyde 3-phosphate => 3-Phospho-D-glycerate. D-Glyceraldehyde 3-phosphate + NADP+ + H2O <=> 3-Phospho-D-glycerate + NADPH + H+ (R01058, EC 1.2.1.9). Catalysed by glyceraldehyde-3-phosphate dehydrogenase (NADP+): JCM16776_1774.
2-Oxoglutarate => Succinyl-CoA. 2-Oxoglutarate + CoA + NAD+ <=> Succinyl-CoA + CO2 + NADH + H+ (R08549, EC 1.2.1.105). Catalysed by dihydrolipoyl dehydrogenase: lpdA.
alpha-D-Glucose 6-phosphate <=> beta-D-Fructose 6-phosphate (R02740, EC 5.3.1.9). Catalysed by glucose-6-phosphate isomerase: pgi.
L-Serine => Ammonia + Pyruvate. L-Serine <=> Pyruvate + Ammonia (R00220, EC 4.3.1.19). Catalysed by threonine dehydratase: ilvA1 (JCM16776_0341).

## Modules complete in this genome
Cysteine biosynthesis, serine => cysteine (M00021)
Citrate cycle, first carbon oxidation, oxaloacetate => 2-oxoglutarate (M00010)
Glycolysis, core module involving three-carbon compounds (M00002)
PRPP biosynthesis, ribose-5P => PRPP (M00005)
Glycolysis (Embden-Meyerhof pathway), glucose => pyruvate (M00001)
Phosphate acetyltransferase-acetate kinase pathway, acetyl-CoA => acetate (M00579)
Pyruvate oxidation, pyruvate => acetyl-CoA (M00307)
